One subsystem of 102611.3 (emmamglass/Bacterial_Pathogens_GENRE_Database), a genome-scale metabolic model of Helicobacter pylori J166: 3 reactions and 1 gene.
The model file names no subsystems; reactions are grouped by the subsystem or pathway that their identifiers have in BiGG, VMH, KEGG or MetaCyc, so a group may be only a fragment of its pathway.

- Limonene + NADPH + O2 + H+ -> (-)-trans-Carveol + H2O + NADP in the cytosol. (-)-Limonene,NADPH:oxygen oxidoreductase (6-hydroxylating) (EC 1.14.13.48), encoded by ag:AAC25032.
- NADP + (-)-trans-Carveol <-> Carvol + NADPH + H+ in the cytosol. Carveol Dehydrogenase (EC 1.1.1.243), encoded by ag:AAC25032.
- NADPH + O2 + H+ + Limonene -> Perillyl alcohol + H2O + NADP in the cytosol. (-)-Limonene,NADPH:oxygen oxidoreductase (7-hydroxylating) (EC 1.14.13.49), encoded by ag:AAC25032.

Subsystem: Monoterpenoid biosynthesis